SRR9220570.asm1 (Gibbons-Lab/2021_microbiome_course_data): Membrane Lipid Metabolism
Organism: an organism or community that the file does not name
34 reactions and 5 genes.
The model file names no subsystems; reactions are grouped by the subsystem or pathway that their identifiers have in BiGG, VMH, KEGG or MetaCyc, so a group may be only a fragment of its pathway.

1. Acetyl-CoA C-acyltransferase (hexanoyl-CoA) (r), EC 2.3.1.9
   Acetyl-CoA + Hexanoyl-CoA (n-C6:0CoA) <-> 3-Oxooctanoyl-CoA + Coenzyme A  (cytosol)

2. 3-hydroxyacyl-CoA dehydrogenase (3-oxooctanoyl-CoA), EC 1.1.1.211, 1.1.1.35
   3-Oxooctanoyl-CoA + H+ + Nicotinamide adenine dinucleotide - reduced <-> (S)-3-Hydroxyoctanoyl-CoA + Nicotinamide adenine dinucleotide  (cytosol)
   Genes: k141_29_239

3. 3-hydroxyacyl-CoA dehydratase (3-hydroxyoctanoyl-CoA), EC 4.2.1.17, 4.2.1.74
   (S)-3-Hydroxyoctanoyl-CoA <-> H2O + Trans-Oct-2-enoyl-CoA  (cytosol)
   Genes: k141_29_239

4. 3-hydroxyacyl-CoA dehydrogenase (3-oxooctanoyl-CoA), EC 1.1.1.211, 1.1.1.35
   (S)-3-Hydroxyoctanoyl-CoA + Nicotinamide adenine dinucleotide -> 3-Oxooctanoyl-CoA + H+ + Nicotinamide adenine dinucleotide - reduced  (cytosol)
   Genes: k141_29_239

5. Acetyl-CoA carboxylase, EC 6.4.1.2
   Acetyl-CoA + ATP + Bicarbonate -> ADP + H+ + Malonyl CoA + Phosphate  (cytosol)
   Genes: k141_19_191 or k141_19_192 or (k141_19_191 and k141_19_192)

6. Malonyl-CoA-ACP transacylase, EC 2.3.1.-, 2.3.1.0, 2.3.1.39, 2.3.1.85, 2.3.1.86
   Acyl carrier protein + Malonyl CoA <-> Coenzyme A + Malonyl-[acyl-carrier protein]  (cytosol)
   Genes: k141_19_193

7. Acyl-CoA dehydrogenase (hexadecanoyl-CoA), EC 1.3.3.6, 1.3.8.7, 1.3.8.8, 1.3.8.9, 1.3.99.-, 1.3.99.3
   Flavin adenine dinucleotide oxidized + Palmitoyl-CoA (n-C16:0CoA) <-> Flavin adenine dinucleotide reduced + Trans-Hexadec-2-enoyl-CoA  (cytosol)

8. 3-cis-2-trans-enoyl-CoA isomerase, EC 5.3.3.8
   Hexadecenoyl-CoA (n-C16:1CoA) <-> Trans-Hexadec-2-enoyl-CoA  (cytosol)
   Genes: k141_29_239

9. 3-hydroxyacyl-CoA dehydratase (3-hydroxyhexadecanoyl-CoA), EC 4.2.1.17, 4.2.1.74
   (S)-3-Hydroxyhexadecanoyl-CoA <-> H2O + Trans-Hexadec-2-enoyl-CoA  (cytosol)
   Genes: k141_29_239

10. Acetyl-CoA:oxalate CoA-transferase
   Acetyl-CoA + Oxalate <-> Acetate + Oxalyl-CoA  (cytosol)
   Genes: k141_23_41

11. 3-cis-2-trans-enoyl-CoA isomerase, EC 5.3.3.8
   Tetradecenoyl-CoA (n-C14:1CoA) <-> Trans-Tetradec-2-enoyl-CoA  (cytosol)
   Genes: k141_29_239

12. 3-hydroxyacyl-CoA dehydratase (3-hydroxytetradecanoyl-CoA), EC 4.2.1.17, 4.2.1.74
   (S)-3-Hydroxytetradecanoyl-CoA <-> H2O + Trans-Tetradec-2-enoyl-CoA  (cytosol)
   Genes: k141_29_239

13. 3-cis-2-trans-enoyl-CoA isomerase, EC 5.3.3.8
   Octadecenoyl-CoA (n-C18:1CoA) <-> Trans-Octadec-2-enoyl-CoA  (cytosol)
   Genes: k141_29_239

14. 3-hydroxyacyl-CoA dehydratase (3-hydroxyoctadecanoyl-CoA), EC 4.2.1.134, 4.2.1.17
   (S)-3-Hydroxyoctadecanoyl-CoA <-> H2O + Trans-Octadec-2-enoyl-CoA  (cytosol)
   Genes: k141_29_239

15. 3-hydroxyacyl-CoA dehydrogenase (3-hydroxyacyl-CoA dehydrogenase (3-oxovaleryl-CoA))
   3-Ocopentanoyl-CoA + H+ + Nicotinamide adenine dinucleotide - reduced <-> 3-Hydroxypentoyl-CoA + Nicotinamide adenine dinucleotide  (cytosol)
   Genes: k141_29_239

16. 3-hydroxyacyl-CoA dehydratase (3-hydroxypentanoyl-CoA)
   3-Hydroxypentoyl-CoA <-> H2O + Pent-2-enoyl-CoA  (cytosol)
   Genes: k141_29_239

17. 3-hydroxyacyl-CoA dehydratase (3-hydroxybutanoyl-CoA), EC 4.2.1.150, 4.2.1.17, 4.2.1.55
   (S)-3-Hydroxybutanoyl-CoA <-> Crotonoyl-CoA + H2O  (cytosol)
   Genes: k141_29_239

18. 3-hydroxyacyl-CoA dehydratase (3-hydroxyhexanoyl-CoA), EC 4.2.1.17, 4.2.1.74
   (S)-3-Hydroxyhexanoyl-CoA <-> H2O + Trans-Hex-2-enoyl-CoA  (cytosol)
   Genes: k141_29_239

19. 3-hydroxyacyl-CoA dehydratase (3-hydroxydecanoyl-CoA), EC 4.2.1.17, 4.2.1.74
   (S)-3-Hydroxydecanoyl-CoA <-> Trans-Dec-2-enoyl-CoA + H2O  (cytosol)
   Genes: k141_29_239

20. 3-hydroxyacyl-CoA dehydratase (3-hydroxydodecanoyl-CoA), EC 4.2.1.17, 4.2.1.74
   (S)-3-Hydroxydodecanoyl-CoA <-> Trans-Dodec-2-enoyl-CoA + H2O  (cytosol)
   Genes: k141_29_239

21. 3-hydroxyacyl-CoA dehydrogenase (acetoacetyl-CoA), EC 1.1.1.35
   Acetoacetyl-CoA + H+ + Nicotinamide adenine dinucleotide - reduced <-> (S)-3-Hydroxybutanoyl-CoA + Nicotinamide adenine dinucleotide  (cytosol)
   Genes: k141_29_239

22. 3-hydroxyacyl-CoA dehydrogenase (acetoacetyl-CoA), EC 1.1.1.35
   (S)-3-Hydroxybutanoyl-CoA + Nicotinamide adenine dinucleotide -> Acetoacetyl-CoA + H+ + Nicotinamide adenine dinucleotide - reduced  (cytosol)
   Genes: k141_29_239

23. 3-hydroxyacyl-CoA dehydrogenase (3-oxohexanoyl-CoA), EC 1.1.1.211, 1.1.1.35
   3-Oxohexanoyl-CoA + H+ + Nicotinamide adenine dinucleotide - reduced <-> (S)-3-Hydroxyhexanoyl-CoA + Nicotinamide adenine dinucleotide  (cytosol)
   Genes: k141_29_239

24. 3-hydroxyacyl-CoA dehydrogenase (3-oxohexanoyl-CoA), EC 1.1.1.211, 1.1.1.35
   (S)-3-Hydroxyhexanoyl-CoA + Nicotinamide adenine dinucleotide -> 3-Oxohexanoyl-CoA + H+ + Nicotinamide adenine dinucleotide - reduced  (cytosol)
   Genes: k141_29_239

25. 3-hydroxyacyl-CoA dehydrogenase (3-oxodecanoyl-CoA), EC 1.1.1.211, 1.1.1.35
   3-Oxodecanoyl-CoA + H+ + Nicotinamide adenine dinucleotide - reduced <-> (S)-3-Hydroxydecanoyl-CoA + Nicotinamide adenine dinucleotide  (cytosol)
   Genes: k141_29_239

26. 3-hydroxyacyl-CoA dehydrogenase (3-oxodecanoyl-CoA), EC 1.1.1.211, 1.1.1.35
   (S)-3-Hydroxydecanoyl-CoA + Nicotinamide adenine dinucleotide -> 3-Oxodecanoyl-CoA + H+ + Nicotinamide adenine dinucleotide - reduced  (cytosol)
   Genes: k141_29_239

27. 3-hydroxyacyl-CoA dehydrogenase (3-oxododecanoyl-CoA), EC 1.1.1.211, 1.1.1.35
   3-Oxododecanoyl-CoA + H+ + Nicotinamide adenine dinucleotide - reduced <-> (S)-3-Hydroxydodecanoyl-CoA + Nicotinamide adenine dinucleotide  (cytosol)
   Genes: k141_29_239

28. 3-hydroxyacyl-CoA dehydrogenase (3-oxododecanoyl-CoA), EC 1.1.1.211, 1.1.1.35
   (S)-3-Hydroxydodecanoyl-CoA + Nicotinamide adenine dinucleotide -> 3-Oxododecanoyl-CoA + H+ + Nicotinamide adenine dinucleotide - reduced  (cytosol)
   Genes: k141_29_239

29. 3-hydroxyacyl-CoA dehydrogenase (3-oxotetradecanoyl-CoA), EC 1.1.1.211, 1.1.1.35
   3-Oxotetradecanoyl-CoA + H+ + Nicotinamide adenine dinucleotide - reduced <-> (S)-3-Hydroxytetradecanoyl-CoA + Nicotinamide adenine dinucleotide  (cytosol)
   Genes: k141_29_239

30. 3-hydroxyacyl-CoA dehydrogenase (3-oxotetradecanoyl-CoA), EC 1.1.1.211, 1.1.1.35
   (S)-3-Hydroxytetradecanoyl-CoA + Nicotinamide adenine dinucleotide -> 3-Oxotetradecanoyl-CoA + H+ + Nicotinamide adenine dinucleotide - reduced  (cytosol)
   Genes: k141_29_239

31. 3-hydroxyacyl-CoA dehydrogenase (3-oxohexadecanoyl-CoA), EC 1.1.1.211, 1.1.1.35
   3-Oxohexadecanoyl-CoA + H+ + Nicotinamide adenine dinucleotide - reduced <-> (S)-3-Hydroxyhexadecanoyl-CoA + Nicotinamide adenine dinucleotide  (cytosol)
   Genes: k141_29_239

32. 3-hydroxyacyl-CoA dehydrogenase (3-oxohexadecanoyl-CoA), EC 1.1.1.211, 1.1.1.35
   (S)-3-Hydroxyhexadecanoyl-CoA + Nicotinamide adenine dinucleotide -> 3-Oxohexadecanoyl-CoA + H+ + Nicotinamide adenine dinucleotide - reduced  (cytosol)
   Genes: k141_29_239

33. 3-hydroxyacyl-CoA dehydrogenase (3-oxooctadecanoyl-CoA), peroxisomal, EC 1.1.1.35
   3-Oxooctadecanoyl-CoA + H+ + Nicotinamide adenine dinucleotide - reduced <-> (S)-3-Hydroxyoctadecanoyl-CoA + Nicotinamide adenine dinucleotide  (cytosol)
   Genes: k141_29_239

34. 3-hydroxyacyl-CoA dehydrogenase (3-oxooctadecanoyl-CoA), EC 1.1.1.35
   (S)-3-Hydroxyoctadecanoyl-CoA + Nicotinamide adenine dinucleotide -> 3-Oxooctadecanoyl-CoA + H+ + Nicotinamide adenine dinucleotide - reduced  (cytosol)
   Genes: k141_29_239